AGORA2 Escherichia coli DEC4B: Vitamin B6 metabolism
Organism: Escherichia coli DEC4B
15 reactions and 22 genes.

reaction | equation | compartment | EC | gene rule | PMID
E4PD: Erythrose 4-phosphate dehydrogenase | D-Erythrose 4-phosphate + H2O + NAD+ ⇌ 4-Phospho-D-erythronate + 2 H+ + NADH | cytosol | 1.2.1.72 | (BC31_RS15915 or BC31_RS17800) or (BC31_RS09425 or WP_000218480.1) | -
PERD: Erythronate 4-phosphate (4per) dehydrogenase | 4-Phospho-D-erythronate + NAD+ ⇌ H+ + NADH + 2-Oxo-3-hydroxy-4-phosphobutanoate | cytosol | 1.1.1.290 | 868150.3.3104_3.peg | -
OHPBAT: O-Phospho-4-hydroxy-L-threonine:2-oxoglutarate aminotransferase | L-glutamate + 2-Oxo-3-hydroxy-4-phosphobutanoate ⇌ 2-Oxoglutarate + O-Phospho-4-hydroxy-L-threonine | cytosol | 2.6.1.52 | 868150.3.870.peg | -
4HTHRS: 4-Hydroxy-L-threonine synthase | H2O + O-Phospho-4-hydroxy-L-threonine → 4-Hydroxy-L-threonine + phosphate | cytosol | 4.2.3.1 | BC31_RS01485 or WP_000781063.1 | -
PHTHRDH: NAD-dependent threonine 4-phosphate dehydrogenase | NAD+ + O-Phospho-4-hydroxy-L-threonine ⇌ 2-Amino-3-oxo-4-phosphonooxybutyrate + H+ + NADH | cytosol | 1.1.1.262 | 868150.3.5577_6.peg | -
AMOPBHL: 4-hydroxythreonine-4-phosphate dehydrogenase | 2-Amino-3-oxo-4-phosphonooxybutyrate + H+ → 3-Amino-2-oxopropyl phosphate + CO2 | cytosol | 1.1.1.262 | WP_000241259.1 or BC31_RS01250 | -
PDX5PSYN: pyridoxine 5-phosphate synthase | 3-Amino-2-oxopropyl phosphate + 1-deoxy-D-xylulose 5-phosphate → 2 H2O + H+ + Pyridoxine 5-phosphate + phosphate | cytosol | 2.6.99.2 | 868150.3.3415.peg | -
PDX5PO: Pyridoxine 5-Phosphate Oxidase | O2 + Pyridoxine 5-phosphate → Hydrogen peroxide + Pyridoxal 5-phosphate | cytosol | 1.4.3.5 | 868150.3.2137.peg | -
PYDXPP: Pyridoxal 5-Phosphate Phosphatase | H2O + Pyridoxal 5-phosphate → phosphate + Pyridoxal | cytosol | 3.1.3.74 | 868150.3.660_16.peg | -
PYDXK: Pyridoxal Kinase | ATP + Pyridoxal → ADP + H+ + Pyridoxal 5-phosphate | cytosol | 2.7.1.35 | 868150.3.2135_11.peg or 868150.3.3264_11.peg | -
PDX5PO2: pyridoxine 5-phosphate oxidase (anaerboic | NAD+ + Pyridoxine 5-phosphate → H+ + NADH + Pyridoxal 5-phosphate | cytosol | 1.4.3.5 | - | -
POTOR: 4-(phosphonooxy)threonine:NAD oxidoreductase | NAD+ + O-Phospho-4-hydroxy-L-threonine ⇌ 3-Amino-2-oxopropyl phosphate + CO2 + NADH | cytosol | - | BC31_RS01250 or WP_000241259.1 | -
PYDAMK: Pyridoxamine Kinase | ATP + Pyridoxamine → ADP + H+ + Pyridoxamine 5-phosphate | cytosol | 2.7.1.35 | (BC31_RS16625 or BC31_RS11665 or WP_001302086.1) or (WP_000241671.1 or BC31_RS01490) | -
PYAM5POr: Pyridoxamine 5-Phosphate Oxidase | H2O + O2 + Pyridoxamine 5-phosphate → Hydrogen peroxide + Ammonium + Pyridoxal 5-phosphate | cytosol | 1.4.3.5 | BC31_RS16615 | -
PYDXNK: Pyridoxine Kinase | ATP + Pyridoxine → ADP + H+ + Pyridoxine 5-phosphate | cytosol | 2.7.1.35 | (BC31_RS11665 or BC31_RS16625 or WP_001302086.1) or (BC31_RS01490 or WP_000241671.1) | -

Genes: BC31_RS01485, WP_000781063.1, WP_000241259.1, BC31_RS01250, BC31_RS15915, BC31_RS17800, BC31_RS09425, WP_000218480.1, 868150.3.870.peg, 868150.3.2137.peg, 868150.3.3415.peg, 868150.3.3104_3.peg, 868150.3.5577_6.peg, BC31_RS16615, BC31_RS16625, BC31_RS11665, WP_001302086.1, WP_000241671.1, BC31_RS01490, 868150.3.2135_11.peg, 868150.3.3264_11.peg, 868150.3.660_16.peg